Pathway: Amino sugar and nucleotide sugar metabolism - Acinetobacter sp. ESL0695
KEGG pathway aces00520
Organism: Acinetobacter sp. ESL0695
Genes are placed on KEGG's reference pathway by orthology. The organism may not use every step.
Only part of this genome's gene assignments is listed here.
Class: Metabolism > Glycan biosynthesis and metabolism

UDP-GlcNAc biosynthesis, prokaryotes, Fru-6P => UDP-GlcNAc (module M00909, complete in this genome):
(1) D-Fructose 6-phosphate => D-Glucosamine 6-phosphate. Reaction R00768.
(2) D-Glucosamine 6-phosphate <=> alpha-D-Glucosamine 1-phosphate. Reaction R02060.
(3) alpha-D-Glucosamine 1-phosphate => N-Acetyl-alpha-D-glucosamine 1-phosphate. Acetyl-CoA + alpha-D-Glucosamine 1-phosphate <=> CoA + N-Acetyl-alpha-D-glucosamine 1-phosphate (R05332, EC 2.3.1.157). Catalysed by bifunctional UDP-N-acetylglucosamine pyrophosphorylase / glucosamine-1-phosphate N-acetyltransferase: glmU (OZX61_00485).
(4) N-Acetyl-alpha-D-glucosamine 1-phosphate => UDP-N-acetyl-alpha-D-glucosamine. UTP + N-Acetyl-alpha-D-glucosamine 1-phosphate <=> Diphosphate + UDP-N-acetyl-alpha-D-glucosamine (R00416, EC 2.7.7.23). Catalysed by bifunctional UDP-N-acetylglucosamine pyrophosphorylase / glucosamine-1-phosphate N-acetyltransferase: glmU.

Further reactions:
* UDP-glucose <=> UDP-alpha-D-galactose (R00291, EC 5.1.3.2). Catalysed by UDP-glucose 4-epimerase: galE (OZX61_11615).

Modules complete in this genome:
* UDP-GlcNAc biosynthesis, prokaryotes, Fru-6P => UDP-GlcNAc (M00909)
